One subsystem of Escherichia_8 (cgj-tang/MAMBO_MCMC_run), a genome-scale metabolic model of Escherichia coli O157:H7 str. EC4024: 4 reactions and 1 gene.
The model file names no subsystems; reactions are grouped by the subsystem or pathway that their identifiers have in BiGG, VMH, KEGG or MetaCyc, so a group may be only a fragment of its pathway.

1. sinapoyl aldehyde:NAD oxidoreductase, EC 1.2.1.68
   H2O + NAD + Sinapaldehyde <-> NADH + 2 H+ + Sinapate  (cytosol_0)
   Genes: fig|444454.5.peg.6178

2. sinapoyl aldehyde:NADP oxidoreductase, EC 1.2.1.68
   H2O + NADP + Sinapaldehyde <-> NADPH + 2 H+ + Sinapate  (cytosol_0)
   Genes: fig|444454.5.peg.6178

3. Coniferyl aldehyde:NAD oxidoreductase, EC 1.2.1.68
   H2O + NAD + Ferulaldehyde <-> NADH + 2 H+ + Ferulate  (cytosol_0)
   Genes: fig|444454.5.peg.6178

4. Coniferyl aldehyde:NADP oxidoreductase, EC 1.2.1.68
   H2O + NADP + Ferulaldehyde <-> NADPH + 2 H+ + Ferulate  (cytosol_0)
   Genes: fig|444454.5.peg.6178

Subsystem: Phenylpropanoid biosynthesis